Model Exported from COBRA Toolbox (emilpaulitz/PCM): Valine, leucine and isoleucine degradation
Organism: Arabidopsis thaliana
3 reactions and 1 gene.

reaction | equation | compartment | EC | gene rule | PMID
R01090: L-Leucine:2-oxoglutarate aminotransferase | alpha-Ketoglutarate, 2-Oxoglutarate + L-Leucine <-> Glutamate + 4-Methyl-2-oxopentanoate | chloroplast | 2.6.1.42 | BCAT3 | -
R01214: L-Valine:2-oxoglutarate aminotransferase | alpha-Ketoglutarate, 2-Oxoglutarate + L-Valine <-> Glutamate + 3-Methyl-2-oxobutanoate | chloroplast | 2.6.1.42 | BCAT3 | -
R02199: L-Isoleucine:2-oxoglutarate aminotransferase | alpha-Ketoglutarate, 2-Oxoglutarate + H+, proton + L-Isoleucine <-> Glutamate + (S)-3-Methyl-2-oxopentanoic acid | chloroplast | 2.6.1.42 | BCAT3 | -